1262913.0 (lanl/friendlyNets): Valine, leucine and isoleucine biosynthesis
Organism: Parabacteroides sp. CAG:409
12 reactions and 10 genes.
The model file names no subsystems; reactions are grouped by the subsystem or pathway that their identifiers have in BiGG, VMH, KEGG or MetaCyc, so a group may be only a fragment of its pathway.

- H2O + Acetyl-CoA + 3-Methyl-2-oxobutanoate → 2-Isopropylmalate + CoA + H+ in the cytosol. acetyl-CoA:3-methyl-2-oxobutanoate C-acetyltransferase (thioester-hydrolysing, carboxymethyl-forming) (EC 2.3.3.13, 4.1.3.12), encoded by CDE60188.1.
- 2-Isopropylmalate ⇌ H2O + 2-Isopropylmaleate in the cytosol. 2-Isopropylmalate hydro-lyase (EC 4.2.1.33), encoded by CDE60184.1 or (CDE60184.1 and CDE60186.1) or CDE60186.1.
- 3-Isopropylmalate ⇌ 2-Isopropylmaleate + H2O in the cytosol. 3-Isopropylmalate hydro-lyase (EC 4.2.1.33), encoded by CDE60184.1 or (CDE60184.1 and CDE60186.1) or CDE60186.1.
- 2,3-Dihydroxy-3-methylvalerate + NADP ⇌ (R)-3-Hydroxy-3-methyl-2-oxopentanoate + NADPH + H+ in the cytosol. (R)-2,3-Dihydroxy-3-methylpentanoate:NADP+ oxidoreductase (isomerizing) (EC 1.1.1.86), encoded by CDE61753.1.
- NAD + 3-Isopropylmalate ⇌ 2-isopropyl-3-oxosuccinate + NADH + H+ in the cytosol. 3-Isopropylmalate:NAD+ oxidoreductase (EC 1.1.1.85), encoded by CDE60176.1 or CDE60178.1.
- H+ + 2-isopropyl-3-oxosuccinate → CO2 + 4MOP in the cytosol. 2-Oxo-4-methyl-3-carboxypentanoate decarboxylation, no gene assigned.
- 2,3-Dihydroxy-3-methylvalerate → H2O + 3MOP in the cytosol. (R)-2,3-Dihydroxy-3-methylpentanoate hydro-lyase (EC 4.2.1.9), encoded by CDE61761.1.
- NADH + CO2 + 2-Oxobutyrate ⇌ D-erythro-3-Methylmalate + NAD in the cytosol. (2R,3S)-3-methylmalate:NAD+ oxidoreductase (EC 1.1.1.85), encoded by CDE60176.1 or CDE60178.1.
- NADP + 2,3-Dihydroxy-isovalerate ⇌ 2-Oxo-3-hydroxyisovalerate + NADPH + H+ in the cytosol. (R)-2,3-Dihydroxy-3-methylbutanoate:NADP+ oxidoreductase (isomerizing) (EC 1.1.1.86), encoded by CDE61753.1.
- H2O + Pyruvate + Acetyl-CoA → D-Citramalate + CoA + H+ in the cytosol. rxn05109 (EC 2.3.1.182), encoded by CDE60180.1.
- Pyruvate + H+ + 2-Oxobutyrate → 2-Aceto-2-hydroxybutanoate + CO2 in the cytosol. pyruvate:2-oxobutanoate acetaldehydetransferase (decarboxylating) (EC 2.2.1.6), encoded by CDE61757.1 or CDE61759.1.
- 2-Aceto-2-hydroxybutanoate → (R)-3-Hydroxy-3-methyl-2-oxopentanoate in the cytosol. (S)-2-Aceto-2-hydroxybutanoate:NADP+ oxidoreductase (isomerizing) (EC 1.1.1.86, 5.4.99.3), no gene assigned.